Alanine, aspartate and glutamate metabolism - Micromonospora sp. L5
KEGG pathway mil00250
Organism: Micromonospora sp. L5 (Prokaryotes > Bacteria > Actinomycetota > Micromonospora)
Projected from a reference pathway through KEGG orthologs, so not all of it need apply to this organism.
Class: Metabolism > Amino acid metabolism

GABA (gamma-Aminobutyrate) shunt (module M00027, partly present):
Step 1: L-Glutamate => 4-Aminobutanoate. Reaction R00261. No gene is listed for this step.
Step 2: 4-Aminobutanoate <=> Succinate semialdehyde. 4-Aminobutanoate + 2-Oxoglutarate <=> Succinate semialdehyde + L-Glutamate (R01648, EC 2.6.1.19). Catalysed by 4-aminobutyrate aminotransferase: ML5_4086; 4-aminobutyrate aminotransferase / (S)-3-amino-2-methylpropionate transaminase / 5-aminovalerate transaminase: ML5_1230.
Step 3: Succinate semialdehyde => Succinate. Succinate semialdehyde + NAD+ + H2O <=> Succinate + NADH + H+ (R00713, EC 1.2.1.16). Catalysed by succinate-semialdehyde dehydrogenase / glutarate-semialdehyde dehydrogenase: ML5_2292. Alternatively: Succinate semialdehyde + NADP+ + H2O <=> Succinate + NADPH + H+ (R00714, EC 1.2.1.16, 1.2.1.79). Catalysed by succinate-semialdehyde dehydrogenase / glutarate-semialdehyde dehydrogenase: ML5_2292.

Further reactions:
L-Glutamate <=> Ammonia + 2-Oxoglutarate. L-Glutamate + NAD+ + H2O <=> 2-Oxoglutarate + Ammonia + NADH + H+ (R00243, EC 1.4.1.2). Catalysed by glutamate dehydrogenase: ML5_3242.
L-Glutamate <=> Ammonia + 2-Oxoglutarate. L-Glutamate + NADP+ + H2O <=> 2-Oxoglutarate + Ammonia + NADPH + H+ (R00248, EC 1.4.1.13, 1.4.1.4). Catalysed by glutamate dehydrogenase (NADP+): ML5_5592; glutamate synthase (NADPH) large chain: ML5_3886; glutamate synthase (NADPH) small chain: ML5_3887.
L-Glutamine + 2-Oxoglutarate => L-Glutamate. 2 L-Glutamate + NADP+ <=> L-Glutamine + 2-Oxoglutarate + NADPH + H+ (R00114, EC 1.4.1.13). Catalysed by glutamate synthase (NADPH) large chain: ML5_3886; glutamate synthase (NADPH) small chain: ML5_3887.
L-Glutamate => L-Glutamine. ATP + L-Glutamate + Ammonia <=> ADP + Orthophosphate + L-Glutamine (R00253, EC 6.3.1.2). Catalysed by glutamine synthetase: ML5_1710, ML5_3666, ML5_3680, ML5_5701.
L-Glutamine => Ammonia + L-Glutamate. L-Glutamine + H2O <=> L-Glutamate + Ammonia (R00256, EC 3.5.1.2, 6.3.5.5). Catalysed by carbamoyl-phosphate synthase large subunit: ML5_2447; carbamoyl-phosphate synthase small subunit: ML5_2446; phosphoribosylformylglycinamidine synthase subunit PurQ / glutaminase: ML5_0196.
L-Glutamine => Carbamoyl phosphate. 2 ATP + L-Glutamine + HCO3- + H2O <=> 2 ADP + Orthophosphate + L-Glutamate + Carbamoyl phosphate (R00575, EC 6.3.5.5). Catalysed by carbamoyl-phosphate synthase large subunit: ML5_2447; carbamoyl-phosphate synthase small subunit: ML5_2446.
L-Glutamine => D-Glucosamine 6-phosphate. L-Glutamine + D-Fructose 6-phosphate <=> L-Glutamate + D-Glucosamine 6-phosphate (R00768, EC 2.6.1.16). Catalysed by glutamine---fructose-6-phosphate transaminase (isomerizing): ML5_0546, ML5_3045.
L-Glutamine => 5-Phosphoribosylamine. 5-Phosphoribosylamine + Diphosphate + L-Glutamate <=> L-Glutamine + 5-Phospho-alpha-D-ribose 1-diphosphate + H2O (R01072, EC 2.4.2.14). Catalysed by amidophosphoribosyltransferase: ML5_0201.
(S)-1-Pyrroline-5-carboxylate <=> L-Glutamate. (S)-1-Pyrroline-5-carboxylate + NAD+ + 2 H2O <=> L-Glutamate + NADH + H+ (R00707, EC 1.2.1.88). Catalysed by 1-pyrroline-5-carboxylate dehydrogenase: ML5_1267.
(S)-1-Pyrroline-5-carboxylate <=> L-Glutamate. (S)-1-Pyrroline-5-carboxylate + NADP+ + 2 H2O <=> L-Glutamate + NADPH + H+ (R00708, EC 1.2.1.88). Catalysed by 1-pyrroline-5-carboxylate dehydrogenase: ML5_1267.
Pyruvate => L-Alanine. L-Alanine + NAD+ + H2O <=> Pyruvate + Ammonia + NADH + H+ (R00396, EC 1.4.1.1). Catalysed by alanine dehydrogenase: ML5_6048.
L-Aspartate => Oxaloacetate. L-Aspartate + H2O + Oxygen <=> Oxaloacetate + Ammonia + Hydrogen peroxide (R00357, EC 1.4.3.16). Catalysed by L-aspartate oxidase: ML5_2640.
L-Aspartate <=> L-Asparagine. ATP + L-Aspartate + L-Glutamine + H2O <=> AMP + Diphosphate + L-Asparagine + L-Glutamate (R00578, EC 6.3.5.4). Catalysed by asparagine synthase (glutamine-hydrolysing): ML5_1167, ML5_4047, ML5_4969, ML5_5700.
L-Aspartate => N6-(1,2-Dicarboxyethyl)-AMP. GTP + IMP + L-Aspartate <=> GDP + Orthophosphate + N6-(1,2-Dicarboxyethyl)-AMP (R01135, EC 6.3.4.4). Catalysed by adenylosuccinate synthase: ML5_0175, ML5_0184.
N6-(1,2-Dicarboxyethyl)-AMP => Fumarate. N6-(1,2-Dicarboxyethyl)-AMP <=> Fumarate + AMP (R01083, EC 4.3.2.2). Catalysed by adenylosuccinate lyase: ML5_0192.
L-Aspartate => N-Carbamoyl-L-aspartate. Carbamoyl phosphate + L-Aspartate <=> Orthophosphate + N-Carbamoyl-L-aspartate (R01397, EC 2.1.3.2). Catalysed by aspartate carbamoyltransferase catalytic subunit: ML5_2444.
L-Aspartate => N-(L-Arginino)succinate. ATP + L-Citrulline + L-Aspartate <=> AMP + Diphosphate + N-(L-Arginino)succinate (R01954, EC 6.3.4.5). Catalysed by argininosuccinate synthase: ML5_2489, ML5_4077.
N-(L-Arginino)succinate => Fumarate. N-(L-Arginino)succinate <=> Fumarate + L-Arginine (R01086, EC 4.3.2.1). Catalysed by argininosuccinate lyase: ML5_2490, ML5_4632.
